Membrane Lipid Metabolism in Rhodococcus fascians D188
Subsystem of EMBL GEMs Rhodococcus fascians D188, a genome-scale metabolic model of Rhodococcus fascians D188. It holds 50 reactions and 31 genes.
The model file names no subsystems; reactions are grouped by the subsystem or pathway that their identifiers have in BiGG, VMH, KEGG or MetaCyc, so a group may be only a fragment of its pathway.

reaction | equation | compartment | EC | gene rule | PMID
ACOAD1f: Acyl-CoA dehydrogenase (butanoyl-CoA) | Butanoyl-CoA + FAD <-> Crotonoyl-CoA + FADH2 | cytosol | 1.3.99.3 | J2S65_RS23230 or WP_032364891.1 or J2S65_RS15125 or WP_032383273.1 or J2S65_RS22860 or WP_032384319.1 or WP_052054642.1 | -
ECOAH1: 3-hydroxyacyl-CoA dehydratase (3-hydroxybutanoyl-CoA) | (S)-3-Hydroxybutanoyl-CoA <-> Crotonoyl-CoA + H2O | cytosol | 4.2.1.55 | J2S65_RS22845 or J2S65_RS15390 or WP_032368246.1 or WP_032381686.1 or WP_032381717.1 or WP_032382114.1 or WP_032383958.1 or WP_032384171.1 or WP_080730072.1 | -
ACOAD2f: Acyl-CoA dehydrogenase (hexanoyl-CoA) | FAD + Hexanoyl-CoA (n-C6:0CoA) <-> FADH2 + Trans-Hex-2-enoyl-CoA | cytosol | 1.3.99.3 | J2S65_RS23230 or WP_032364891.1 or J2S65_RS15125 or WP_032383273.1 or J2S65_RS22860 or WP_032384319.1 or WP_052054642.1 | -
ECOAH2: 3-hydroxyacyl-CoA dehydratase (3-hydroxyhexanoyl-CoA) | (S)-3-Hydroxyhexanoyl-CoA <-> H2O + Trans-Hex-2-enoyl-CoA | cytosol | 4.2.1.74 | J2S65_RS22845 or J2S65_RS15390 or WP_032368246.1 or WP_032381686.1 or WP_032381717.1 or WP_032382114.1 or WP_032383958.1 or WP_032384171.1 or WP_052054792.1 or WP_080730072.1 | -
ACOAD3f: Acyl-CoA dehydrogenase (octanoyl-CoA) | FAD + Octanoyl-CoA (n-C8:0CoA) <-> FADH2 + Trans-Oct-2-enoyl-CoA | cytosol | 1.3.99.3 | J2S65_RS23230 or WP_032364891.1 or J2S65_RS15125 or WP_032383273.1 or J2S65_RS22860 or WP_032384319.1 or WP_052054642.1 | -
ECOAH3: 3-hydroxyacyl-CoA dehydratase (3-hydroxyoctanoyl-CoA) | (S)-3-Hydroxyoctanoyl-CoA <-> H2O + Trans-Oct-2-enoyl-CoA | cytosol | 4.2.1.74 | J2S65_RS22845 or J2S65_RS15390 or WP_032368246.1 or WP_032381686.1 or WP_032381717.1 or WP_032382114.1 or WP_032383958.1 or WP_032384171.1 or WP_052054792.1 or WP_080730072.1 | -
ACOAD5f: Acyl-CoA dehydrogenase (dodecanoyl-CoA) | Dodecanoyl-CoA (n-C12:0CoA) + FAD -> Trans-Dodec-2-enoyl-CoA + FADH2 | cytosol | 1.3.99.3 | J2S65_RS23230 or WP_032364891.1 or J2S65_RS15125 or WP_032383273.1 or J2S65_RS22860 or WP_032384319.1 or WP_052054642.1 | -
ECOAH5: 3-hydroxyacyl-CoA dehydratase (3-hydroxydodecanoyl-CoA) | (S)-3-Hydroxydodecanoyl-CoA <-> Trans-Dodec-2-enoyl-CoA + H2O | cytosol | 4.2.1.74 | J2S65_RS22845 or J2S65_RS15390 or WP_032368246.1 or WP_032381686.1 or WP_032381717.1 or WP_032382114.1 or WP_032383958.1 or WP_032384171.1 or WP_080730072.1 | -
ACOAD6f: Acyl-CoA dehydrogenase (tetradecanoyl-CoA) | FAD + Tetradecanoyl-CoA (n-C14:0CoA) <-> FADH2 + Trans-Tetradec-2-enoyl-CoA | cytosol | 1.3.99.3 | J2S65_RS23230 or WP_032364891.1 or J2S65_RS15125 or WP_032383273.1 or J2S65_RS22860 or WP_032384319.1 or WP_052054642.1 | -
CTECOAI6: 3-cis-2-trans-enoyl-CoA isomerase | Tetradecenoyl-CoA (n-C14:1CoA) <-> Trans-Tetradec-2-enoyl-CoA | cytosol | 5.3.3.8 | J2S65_RS15390 or WP_032368246.1 or WP_032381686.1 or WP_032381717.1 or WP_032383958.1 or WP_032384171.1 or WP_080730072.1 | -
ECOAH6: 3-hydroxyacyl-CoA dehydratase (3-hydroxytetradecanoyl-CoA) | (S)-3-Hydroxytetradecanoyl-CoA <-> H2O + Trans-Tetradec-2-enoyl-CoA | cytosol | 4.2.1.74 | J2S65_RS22845 or J2S65_RS15390 or WP_032368246.1 or WP_032381686.1 or WP_032381717.1 or WP_032382114.1 or WP_032383958.1 or WP_032384171.1 or WP_052054792.1 or WP_080730072.1 | -
ACOAD8f: Acyl-CoA dehydrogenase (octadecanoyl-CoA) | FAD + Stearoyl-CoA (n-C18:0CoA) <-> FADH2 + Trans-Octadec-2-enoyl-CoA | cytosol | - | J2S65_RS23230 or WP_032364891.1 or J2S65_RS15125 or WP_032383273.1 or J2S65_RS22860 or WP_032384319.1 or WP_052054642.1 | -
CTECOAI8: 3-cis-2-trans-enoyl-CoA isomerase | Octadecenoyl-CoA (n-C18:1CoA) <-> Trans-Octadec-2-enoyl-CoA | cytosol | 5.3.3.8 | J2S65_RS15390 or WP_032368246.1 or WP_032381686.1 or WP_032381717.1 or WP_032383958.1 or WP_032384171.1 or WP_080730072.1 | -
ECOAH8: 3-hydroxyacyl-CoA dehydratase (3-hydroxyoctadecanoyl-CoA) | (S)-3-Hydroxyoctadecanoyl-CoA <-> H2O + Trans-Octadec-2-enoyl-CoA | cytosol | 4.2.1.134 | J2S65_RS15390 or WP_032368246.1 or WP_032381686.1 or WP_032381717.1 or WP_032382114.1 or WP_032383958.1 or WP_032384171.1 or WP_080730072.1 | -
CTECOAI7: 3-cis-2-trans-enoyl-CoA isomerase | Hexadecenoyl-CoA (n-C16:1CoA) <-> Trans-Hexadec-2-enoyl-CoA | cytosol | 5.3.3.8 | J2S65_RS15390 or WP_032368246.1 or WP_032381686.1 or WP_032381717.1 or WP_032383958.1 or WP_032384171.1 or WP_080730072.1 | -
ACOAD7f: Acyl-CoA dehydrogenase (hexadecanoyl-CoA) | FAD + Palmitoyl-CoA (n-C16:0CoA) <-> FADH2 + Trans-Hexadec-2-enoyl-CoA | cytosol | 1.3.99.3 | J2S65_RS23230 or WP_032364891.1 or J2S65_RS15125 or WP_032383273.1 or J2S65_RS22860 or WP_032384319.1 or WP_052054642.1 | -
ECOAH7: 3-hydroxyacyl-CoA dehydratase (3-hydroxyhexadecanoyl-CoA) | (S)-3-Hydroxyhexadecanoyl-CoA <-> H2O + Trans-Hexadec-2-enoyl-CoA | cytosol | 4.2.1.74 | J2S65_RS22845 or J2S65_RS15390 or WP_032368246.1 or WP_032381686.1 or WP_032381717.1 or WP_032382114.1 or WP_032383958.1 or WP_032384171.1 or WP_052054792.1 or WP_080730072.1 | -
ACACT1r: Acetyl-CoA C-acetyltransferase | 2 Acetyl-CoA <-> Acetoacetyl-CoA + CoA | cytosol | 2.3.1.9 | WP_032367091.1 or WP_032369193.1 or WP_032374515.1 or WP_032382739.1 or J2S65_RS13305 | -
HACD1: 3-hydroxyacyl-CoA dehydrogenase (acetoacetyl-CoA) | Acetoacetyl-CoA + H+ + NADH <-> (S)-3-Hydroxybutanoyl-CoA + NAD+ | cytosol | 1.1.1.35 | WP_032382114.1 or WP_032384172.1 or WP_080730072.1 or WP_080730098.1 | -
HACD1i: 3-hydroxyacyl-CoA dehydrogenase (acetoacetyl-CoA) | (S)-3-Hydroxybutanoyl-CoA + NAD+ -> Acetoacetyl-CoA + H+ + NADH | cytosol | 1.1.1.35 | J2S65_RS04150 or WP_032368246.1 or WP_032382114.1 or WP_032383958.1 or WP_080730072.1 | -
KAT1: 3-ketoacyl-CoA thiolase | Acetoacetyl-CoA + CoA -> 2 Acetyl-CoA | cytosol | 2.3.1.9 | WP_032367091.1 or J2S65_RS13305 | -
ACACT2r: Acetyl-CoA C-acyltransferase (butanoyl-CoA) (r) | Acetyl-CoA + Butanoyl-CoA <-> 3-Oxohexanoyl-CoA + CoA | cytosol | 2.3.1.9 | WP_032367091.1 or WP_032382739.1 or J2S65_RS13305 | -
HACD2: 3-hydroxyacyl-CoA dehydrogenase (3-oxohexanoyl-CoA) | 3-Oxohexanoyl-CoA + H+ + NADH <-> (S)-3-Hydroxyhexanoyl-CoA + NAD+ | cytosol | 1.1.1.35 | WP_032382114.1 or WP_032384172.1 or WP_080730072.1 or WP_080730098.1 | -
HACD2i: 3-hydroxyacyl-CoA dehydrogenase (3-oxohexanoyl-CoA) | (S)-3-Hydroxyhexanoyl-CoA + NAD+ -> 3-Oxohexanoyl-CoA + H+ + NADH | cytosol | 1.1.1.35 | J2S65_RS04150 or WP_032368246.1 or WP_032382114.1 or WP_032383958.1 or WP_080730072.1 | -
ACACT3r: Acetyl-CoA C-acyltransferase (hexanoyl-CoA) (r) | Acetyl-CoA + Hexanoyl-CoA (n-C6:0CoA) <-> 3-Oxooctanoyl-CoA + CoA | cytosol | 2.3.1.9 | WP_032367091.1 or J2S65_RS13305 | -
HACD3: 3-hydroxyacyl-CoA dehydrogenase (3-oxooctanoyl-CoA) | 3-Oxooctanoyl-CoA + H+ + NADH <-> (S)-3-Hydroxyoctanoyl-CoA + NAD+ | cytosol | 1.1.1.35 | WP_032382114.1 or WP_032384172.1 or WP_080730072.1 or WP_080730098.1 | -
HACD3i: 3-hydroxyacyl-CoA dehydrogenase (3-oxooctanoyl-CoA) | (S)-3-Hydroxyoctanoyl-CoA + NAD+ -> 3-Oxooctanoyl-CoA + H+ + NADH | cytosol | 1.1.1.35 | J2S65_RS04150 or WP_032368246.1 or WP_032382114.1 or WP_032383958.1 or WP_080730072.1 | -
ACACT4r: Acetyl-CoA C-acyltransferase (octanoyl-CoA) (r) | Acetyl-CoA + Octanoyl-CoA (n-C8:0CoA) <-> 3-Oxodecanoyl-CoA + CoA | cytosol | 2.3.1.9 | WP_032367091.1 or J2S65_RS13305 | -
HACD4: 3-hydroxyacyl-CoA dehydrogenase (3-oxodecanoyl-CoA) | 3-Oxodecanoyl-CoA + H+ + NADH <-> (S)-3-Hydroxydecanoyl-CoA + NAD+ | cytosol | 1.1.1.35 | WP_032382114.1 or WP_032384172.1 or WP_080730072.1 or WP_080730098.1 | -
ECOAH4: 3-hydroxyacyl-CoA dehydratase (3-hydroxydecanoyl-CoA) | (S)-3-Hydroxydecanoyl-CoA <-> Trans-Dec-2-enoyl-CoA + H2O | cytosol | 4.2.1.74 | J2S65_RS22845 or J2S65_RS15390 or WP_032368246.1 or WP_032381686.1 or WP_032381717.1 or WP_032382114.1 or WP_032383958.1 or WP_032384171.1 or WP_052054792.1 or WP_080730072.1 | -
ACOAD4f: Acyl-CoA dehydrogenase (decanoyl-CoA) | Decanoyl-CoA (n-C10:0CoA) + FAD <-> Trans-Dec-2-enoyl-CoA + FADH2 | cytosol | 1.3.99.3 | J2S65_RS23230 or WP_032364891.1 or J2S65_RS15125 or WP_032383273.1 or J2S65_RS22860 or WP_032384319.1 or WP_052054642.1 | -
HACD4i: 3-hydroxyacyl-CoA dehydrogenase (3-oxodecanoyl-CoA) | (S)-3-Hydroxydecanoyl-CoA + NAD+ -> 3-Oxodecanoyl-CoA + H+ + NADH | cytosol | 1.1.1.35 | J2S65_RS04150 or WP_032368246.1 or WP_032382114.1 or WP_032383958.1 or WP_080730072.1 | -
ACACT6r: Acetyl-CoA C-acyltransferase (dodecanoyl-CoA) (r) | Acetyl-CoA + Dodecanoyl-CoA (n-C12:0CoA) <-> 3-Oxotetradecanoyl-CoA + CoA | cytosol | 2.3.1.9 | WP_032367091.1 or J2S65_RS13305 | -
HACD6: 3-hydroxyacyl-CoA dehydrogenase (3-oxotetradecanoyl-CoA) | 3-Oxotetradecanoyl-CoA + H+ + NADH <-> (S)-3-Hydroxytetradecanoyl-CoA + NAD+ | cytosol | 1.1.1.35 | WP_032382114.1 or WP_032384172.1 or WP_080730072.1 or WP_080730098.1 | -
HACD6i: 3-hydroxyacyl-CoA dehydrogenase (3-oxotetradecanoyl-CoA) | (S)-3-Hydroxytetradecanoyl-CoA + NAD+ -> 3-Oxotetradecanoyl-CoA + H+ + NADH | cytosol | 1.1.1.35 | J2S65_RS04150 or WP_032368246.1 or WP_032382114.1 or WP_032383958.1 or WP_080730072.1 | -
ACACT7r: Acetyl-CoA C-acyltransferase (tetradecanoyl-CoA) (r) | Acetyl-CoA + Tetradecanoyl-CoA (n-C14:0CoA) <-> 3-Oxohexadecanoyl-CoA + CoA | cytosol | 2.3.1.9 | WP_032367091.1 or J2S65_RS13305 | -
HACD7: 3-hydroxyacyl-CoA dehydrogenase (3-oxohexadecanoyl-CoA) | 3-Oxohexadecanoyl-CoA + H+ + NADH <-> (S)-3-Hydroxyhexadecanoyl-CoA + NAD+ | cytosol | 1.1.1.35 | WP_032382114.1 or WP_032384172.1 or WP_080730072.1 or WP_080730098.1 | -
HACD7i: 3-hydroxyacyl-CoA dehydrogenase (3-oxohexadecanoyl-CoA) | (S)-3-Hydroxyhexadecanoyl-CoA + NAD+ -> 3-Oxohexadecanoyl-CoA + H+ + NADH | cytosol | 1.1.1.35 | J2S65_RS04150 or WP_032368246.1 or WP_032382114.1 or WP_032383958.1 or WP_080730072.1 | -
ACACT8r: Acetyl-CoA acyltransferase (hexadecanoyl-CoA), (r) | 3-Oxooctadecanoyl-CoA + CoA <-> Acetyl-CoA + Palmitoyl-CoA (n-C16:0CoA) | cytosol | - | WP_032367091.1 or J2S65_RS13305 | -
ACCOAC: Acetyl-CoA carboxylase | Acetyl-CoA + ATP + Bicarbonate -> ADP + H+ + Malonyl-CoA + Phosphate | cytosol | 6.4.1.2 | (J2S65_RS03830 and J2S65_RS14870) or (WP_032381679.1 and WP_032383493.1) | -
MCOATA: Malonyl-CoA-ACP transacylase | Acyl carrier protein + Malonyl-CoA <-> CoA + Malonyl-[acyl-carrier protein] | cytosol | 2.3.1.86 | WP_032382776.1 | -
KAS14: Beta-ketoacyl-ACP synthase | Acetyl-ACP + H+ + Malonyl-[acyl-carrier protein] -> Acyl carrier protein + Acetoacetyl-ACP + CO2 | cytosol | 2.3.1.86 | WP_032383930.1 | -
ACOATA: Acetyl-CoA ACP transacylase | Acyl carrier protein + Acetyl-CoA <-> Acetyl-ACP + CoA | cytosol | 2.3.1.86 | WP_032383930.1 | -
KAS15: Beta-ketoacyl-ACP synthase (2) | Acetyl-CoA + H+ + Malonyl-[acyl-carrier protein] -> Acetoacetyl-ACP + CO2 + CoA | cytosol | 2.3.1.180 | WP_032383930.1 | -
MACPD: Malonyl-ACP decarboxylase | H+ + Malonyl-[acyl-carrier protein] -> Acetyl-ACP + CO2 | cytosol | 4.1.1.87 | WP_032383930.1 | -
ACACT5r: Acetyl-CoA C-acyltransferase (decanoyl-CoA) (r) | 3-Oxododecanoyl-CoA + CoA -> Acetyl-CoA + Decanoyl-CoA (n-C10:0CoA) | cytosol | 2.3.1.9 | WP_032367091.1 or J2S65_RS13305 | -
HACD5: 3-hydroxyacyl-CoA dehydrogenase (3-oxododecanoyl-CoA) | 3-Oxododecanoyl-CoA + H+ + NADH <-> (S)-3-Hydroxydodecanoyl-CoA + NAD+ | cytosol | 1.1.1.35 | WP_032382114.1 or WP_032384172.1 or WP_080730072.1 or WP_080730098.1 | -
HACD5i: 3-hydroxyacyl-CoA dehydrogenase (3-oxododecanoyl-CoA) | (S)-3-Hydroxydodecanoyl-CoA + NAD+ -> 3-Oxododecanoyl-CoA + H+ + NADH | cytosol | 1.1.1.35 | J2S65_RS04150 or WP_032368246.1 or WP_032382114.1 or WP_032383958.1 or WP_080730072.1 | -
HACD8: 3-hydroxyacyl-CoA dehydrogenase (3-oxooctadecanoyl-CoA), peroxisomal | 3-Oxooctadecanoyl-CoA + H+ + NADH <-> (S)-3-Hydroxyoctadecanoyl-CoA + NAD+ | cytosol | 1.1.1.35 | WP_032382114.1 or WP_032384172.1 or WP_080730072.1 or WP_080730098.1 | -
HACD8i: 3-hydroxyacyl-CoA dehydrogenase (3-oxooctadecanoyl-CoA) | (S)-3-Hydroxyoctadecanoyl-CoA + NAD+ -> 3-Oxooctadecanoyl-CoA + H+ + NADH | cytosol | 1.1.1.35 | WP_032368246.1 or WP_032382114.1 or WP_032383958.1 or WP_080730072.1 | -